A KEGG organism pathway
Organism: Acinetobacter baumannii AB031 (Prokaryotes > Bacteria > other Gammaproteobacteria > Acinetobacter)
Projected from a reference pathway through KEGG orthologs, so not all of it need apply to this organism.

Reaction sequence 1 (genes listed for only part of it):
(1) D-Galactose <=> alpha-D-Galactose (R10619, EC 5.1.3.3). Catalysed by aldose 1-epimerase: IX88_06830.
(2) alpha-D-Galactose => alpha-D-Galactose 1-phosphate. Reaction R01092. No gene is listed for this step.
(3) alpha-D-Galactose 1-phosphate + UDP-glucose <=> UDP-alpha-D-galactose + D-Glucose 1-phosphate. Reaction R00955. No gene is listed for this step.
(4) UDP-alpha-D-galactose <=> UDP-glucose. UDP-glucose <=> UDP-alpha-D-galactose (R00291, EC 5.1.3.2). Catalysed by UDP-glucose 4-epimerase: IX88_02645, IX88_12165.

Further reactions:
* D-Glucose 1-phosphate <=> UDP-glucose. UTP + D-Glucose 1-phosphate <=> Diphosphate + UDP-glucose (R00289, EC 2.7.7.9). Catalysed by UTP--glucose-1-phosphate uridylyltransferase: IX88_02630.
* D-Glucose 1-phosphate <=> alpha-D-Glucose 6-phosphate (R00959, EC 5.4.2.2). Catalysed by phosphomannomutase / phosphoglucomutase: IX88_06410.

This pathway is Galactose metabolism - Acinetobacter baumannii AB031.
KEGG pathway abaa00052
Class: Metabolism > Carbohydrate metabolism
